Pantoea_agglomerans_299R_SEED_model (roschlec/phdproject): Aminobenzoate degradation
Organism: Pantoea agglomerans 299R
4 reactions and 4 genes.
The model file names no subsystems; reactions are grouped by the subsystem or pathway that their identifiers have in BiGG, VMH, KEGG or MetaCyc, so a group may be only a fragment of its pathway.

- H2O + Benzamide -> NH3 + Benzoate in the cytosol_0. Acylamide aminohydrolase (EC 3.5.1.4), encoded by fig|6666666.267997.peg.3331 or fig|6666666.267997.peg.2526.
- H+ + 4-Hydroxybenzoate <-> CO2 + Phenol in the cytosol_0. 4 hydroxybenzoate carboxy lyase phenol forming (EC 4.1.1.61), encoded by fig|6666666.267997.peg.4036.
- H+ + Benzoylformate <-> CO2 + Benzaldehyde in the cytosol_0. benzoylformate carboxy lyase benzaldehyde forming (EC 4.1.1.7), encoded by fig|6666666.267997.peg.4138.
- H+ + 4-Hydroxybenzoylformate <-> CO2 + p-Hydroxybenzaldehyde in the cytosol_0. 4-Hydroxybenzoylformate carboxy-lyase (EC 4.1.1.7), encoded by fig|6666666.267997.peg.4138.

Genes: fig|6666666.267997.peg.3331, fig|6666666.267997.peg.2526, fig|6666666.267997.peg.4036, fig|6666666.267997.peg.4138